One subsystem of Bifidobacterium_12 (cgj-tang/MAMBO_MCMC_run), a genome-scale metabolic model of an organism or community that the file does not name: 6 reactions and 5 genes.
The model file names no subsystems; reactions are grouped by the subsystem or pathway that their identifiers have in BiGG, VMH, KEGG or MetaCyc, so a group may be only a fragment of its pathway.

- H2O + Bactoprenyl diphosphate -> Phosphate + H+ + Undecaprenylphosphate in the cytosol_0. Undecaprenyl-diphosphate phosphohydrolase (EC 3.6.1.27), encoded by kb|g.1371.peg.265.
- Undecaprenylphosphate + UDP-N-acetylmuramoyl-L-alanyl-D-glutamyl-6-carboxy-L-lysyl-D-alanyl- D-alanine <-> UMP + Undecaprenyl-diphospho-N-acetylmuramoyl-L-alanyl-D-glutamyl-meso-2-6-diaminopimeloyl-D-alanyl-D-alanine in the cytosol_0. UDPMurAc(oyl-L-Ala-D-gamma-Glu-L-Lys-D-Ala-D-Ala):undecaprenyl- (EC 2.7.8.13), encoded by kb|g.1371.peg.51.
- Undecaprenylphosphate + UDPMurAc(oyl-L-Ala-D-gamma-Glu-L-Lys-D-Ala-D-Ala) <-> UMP + MurAc(oyl-L-Ala-D-gamma-Glu-L-Lys-D-Ala-D-Ala)-diphospho- undecaprenol in the cytosol_0. UDPMurAc(oyl-L-Ala-D-gamma-Glu-L-Lys-D-Ala-D-Ala):undecaprenyl- (EC 2.7.8.13), encoded by kb|g.1371.peg.51.
- UDP-N-acetylglucosamine + MurAc(oyl-L-Ala-D-gamma-Glu-L-Lys-D-Ala-D-Ala)-diphospho- undecaprenol <-> UDP + Undecaprenyl-diphospho-N-acetylmuramoyl-(N-acetylglucosamine)-L-alanyl-gamma-D-glutamyl-L-lysyl-D-alanyl-D-alanine in the cytosol_0. UDP-N-acetylglucosamine-N-acetylmuramyl-(pentapeptide)pyrophosphoryl-undecaprenol N-acetylglucosamine transferase (EC 2.4.1.227), encoded by kb|g.1371.peg.368.
- ATP + NH3 + Undecaprenyl-diphospho-N-acetylmuramoyl-(N-acetylglucosamine)-L-alanyl-gamma-D-glutamyl-L-lysyl-D-alanyl-D-alanine -> ADP + Phosphate + H+ + Undecaprenyl-diphospho-N-acetylmuramoyl-(N-acetylglucosamine)-L-alanyl-D-isoglutaminyl-L-lysyl-D-alanyl-D-alanine in the cytosol_0. Undecaprenyl-diphospho-N-acetylmuramoyl-(N-acetylglucosamine)- (EC 6.3.5.-), encoded by (kb|g.1371.peg.801) or (kb|g.1371.peg.834).
- UDP-N-acetylglucosamine + Undecaprenyl-diphospho-N-acetylmuramoyl-L-alanyl-D-glutamyl-meso-2-6-diaminopimeloyl-D-alanyl-D-alanine <-> UDP + Undecaprenyl-diphospho-N-acetylmuramoyl--N-acetylglucosamine-L-ala-D-glu-meso-2-6-diaminopimeloyl-D-ala-D-ala in the cytosol_0. UDP-N-acetylglucosamine-N-acetylmuramyl-(pentapeptide)pyrophosphoryl-undecaprenol N-acetylglucosamine transferase (EC 2.4.1.227), encoded by kb|g.1371.peg.368.

Subsystem: Peptidoglycan biosynthesis